# Fructose and mannose metabolism - Ehrlichia chaffeensis Arkansas
KEGG pathway ech00051
Organism: Ehrlichia chaffeensis Arkansas (Prokaryotes > Bacteria > Alphaproteobacteria > Ehrlichia)
Genes are placed on KEGG's reference pathway by orthology. The organism may not use every step.
Class: Metabolism > Carbohydrate metabolism

## Reactions
* D-Fructose 1,6-bisphosphate => D-Fructose 6-phosphate. D-Fructose 1,6-bisphosphate + H2O <=> D-Fructose 6-phosphate + Orthophosphate (R00762, EC 3.1.3.11). Catalysed by fructose-1,6-bisphosphatase II: glpX (ECH_0356).
* D-Fructose 1,6-bisphosphate <=> D-Glyceraldehyde 3-phosphate. D-Fructose 1,6-bisphosphate <=> Glycerone phosphate + D-Glyceraldehyde 3-phosphate (R01068, EC 4.1.2.13). Catalysed by fructose-bisphosphate aldolase, class I: fba (ECH_0097).
* D-Glyceraldehyde 3-phosphate <=> Glycerone phosphate (R01015, EC 5.3.1.1). Catalysed by triosephosphate isomerase (TIM): tpiA (ECH_0646).
* D-Fructose 1-phosphate <=> Glycerone phosphate + D-Glyceraldehyde (R02568, EC 4.1.2.13). Catalysed by fructose-bisphosphate aldolase, class I: fba.
* D-Allose 6-phosphate <=> D-Allulose 6-phosphate (R09030, EC 5.3.1.6). Catalysed by ribose 5-phosphate isomerase B: rpiB (ECH_0638).
